AGORA2 Proteus mirabilis HI4320: Methane metabolism
Organism: Proteus mirabilis HI4320
5 reactions and 4 genes.
Reactions are grouped by the subsystem they have in other AGORA2 strains.

- D-arabino-6-Phospho-hex-3-ulose <=> D-Fructose 6-phosphate in the cytoplasm. 6-phospho-3-hexuloisomerase (EC 5.3.1.27), encoded by xylA [WP_012367934.1] or PMI_RS17065 [WP_004249599.1] or xylA [PMI_RS06150]. MetaNetX MNXR85335.
- alpha,beta-Dihydroxyethyl-ThDP + formaldehyde <=> glycerone + H+ + Thiamine diphosphate in the cytoplasm. alpha,beta-Dihydroxyethyl-TPP:formaldehyde glycolaldehydetransferase, encoded by dxs [WP_012367473.1].
- formaldehyde + D-xylulose 5-phosphate(2-) <=> glycerone + Glyceraldehyde 3-phosphate in the cytoplasm. D-Xylulose-5-phosphate:formaldehyde glycolaldehydetransferase, encoded by dxs [WP_012367473.1].
- hydroxymethylglutathione + NAD+ <=> S-formylglutathionate(1-) + H+ + NADH in the cytoplasm. formaldehyde dehydrogenase (EC 1.1.1, 1.1.1.284), encoded by PMI_RS02220. MetaNetX MNXR2062.
- S-(hydroxymethyl)glutathione(1-) + NADP+ <=> S-formylglutathionate(1-) + H+ + NADPH in the cytoplasm. S-(hydroxymethyl)glutathione:NADP+ oxidoreductase (EC 1.1.1.284), encoded by PMI_RS02220. MetaNetX MNXR8605.